Generated by homology with MetaCyc database (JunGeng/Microbiota-D3): UTP and CTP de novo biosynthesis
Organism: Holdemania filiformis DSM 12042
3 reactions and 3 genes.

1. UMP kinase, EC 2.7.4.22, 2.7.4.14
   ATP + UMP => ADP + UDP  (system)
   Genes: WP_117892735.1

2. UDP kinase, EC 2.7.4.6
   ATP + UDP => ADP + UTP  (system)
   Genes: WP_006058585.1

3. CTP synthetase;CTP synthase, EC 6.3.4.2
   ATP + L-glutamine + UTP + H2O => ADP + CTP + L-glutamate + 2 H+ + phosphate  (system)
   Genes: WP_006057577.1

Genes: WP_006057577.1, WP_117892735.1, WP_006058585.1